Tryptophan Metabolism (PW685034)

Organism: Haemophilus sputorum CCUG 13788
Category: Metabolic
Propagated by homology from PW000815

Summary:
The biosynthesis of L-tryptophan begins with L-glutamine interacting with a chorismate through a anthranilate synthase which results in a L-glutamic acid, a pyruvic acid, a hydrogen ion and a 2-aminobenzoic acid. The aminobenzoic acid interacts with a phosphoribosyl pyrophosphate through an anthranilate synthase component II resulting in a pyrophosphate and a N-(5-phosphoribosyl)-anthranilate. The latter compound is then metabolized by an indole-3-glycerol phosphate synthase / phosphoribosylanthranilate isomerase resulting in a 1-(o-carboxyphenylamino)-1-deoxyribulose 5'-phosphate. This compound then interacts with a hydrogen ion through a indole-3-glycerol phosphate synthase / phosphoribosylanthranilate isomerase resulting in the release of carbon dioxide, a water molecule and a (1S,2R)-1-C-(indol-3-yl)glycerol 3-phosphate. The latter compound then interacts with a D-glyceraldehyde 3-phosphate and an Indole. The indole interacts with an L-serine through a tryptophan synthase, β subunit dimer resulting in a water molecule and an L-tryptophan. The metabolism of L-tryptophan starts with L-tryptophan being dehydrogenated by a tryptophanase / L-cysteine desulfhydrase resulting in the release of a hydrogen ion, an Indole and a 2-aminoacrylic acid. The latter compound is isomerized into a 2-iminopropanoate. This compound then interacts with a water molecule and a hydrogen ion spontaneously resulting in the release of an Ammonium and a pyruvic acid. The pyruvic acid then interacts with a coenzyme A through a NAD driven pyruvate dehydrogenase complex resulting in the release of a NADH, a carbon dioxide and an Acetyl-CoA